# Citrate cycle (TCA cycle) - Chlamydia trachomatis F/SotonF3
KEGG pathway ctrf00020
Organism: Chlamydia trachomatis F/SotonF3 (Prokaryotes > Bacteria > Chlamydiota > Chlamydia)
Derived from the reference map by orthology, which does not show that the pathway is active here.
Only part of this genome's gene assignments is listed here.
Class: Metabolism > Carbohydrate metabolism

The citrate cycle (TCA cycle, Krebs cycle) is an important aerobic pathway for the final steps of the oxidation of carbohydrates and fatty acids. The cycle starts with acetyl-CoA, the activated form of acetate, derived from glycolysis and pyruvate oxidation for carbohydrates and from beta oxidation of fatty acids. The two-carbon acetyl group in acetyl-CoA is transferred to the four-carbon compound of oxaloacetate to form the six-carbon compound of citrate. In a series of reactions two carbons in citrate are oxidized to CO2 and the reaction pathway supplies NADH for use in the oxidative phosphorylation and other metabolic processes. The pathway also supplies important precursor metabolites including 2-oxoglutarate. At the end of the cycle the remaining four-carbon part is transformed back to oxaloacetate. According to the genome sequence data, many organisms seem to lack genes for the full cycle, but contain genes for specific segments.

Citrate cycle, second carbon oxidation, 2-oxoglutarate => oxaloacetate (module M00011, complete in this genome)
1. 2-Oxoglutarate + Enzyme N6-(lipoyl)lysine => [Dihydrolipoyllysine-residue succinyltransferase] S-succinyldihydrolipoyllysine. 2-Oxoglutarate + Thiamin diphosphate <=> 3-Carboxy-1-hydroxypropyl-ThPP + CO2 (R00621, EC 1.2.4.2). Catalysed by 2-oxoglutarate dehydrogenase E1 component: SOTONF3_00057. Then: 3-Carboxy-1-hydroxypropyl-ThPP + Enzyme N6-(lipoyl)lysine <=> [Dihydrolipoyllysine-residue succinyltransferase] S-succinyldihydrolipoyllysine + Thiamin diphosphate (R03316, EC 1.2.4.2). Catalysed by 2-oxoglutarate dehydrogenase E1 component: SOTONF3_00057. Alternatively: 2-Oxoglutarate + Enzyme N6-(lipoyl)lysine <=> [Dihydrolipoyllysine-residue succinyltransferase] S-succinyldihydrolipoyllysine + CO2 (R01700, EC 1.2.4.2). Catalysed by 2-oxoglutarate dehydrogenase E1 component: SOTONF3_00057.
2. [Dihydrolipoyllysine-residue succinyltransferase] S-succinyldihydrolipoyllysine <=> Succinyl-CoA + Enzyme N6-(dihydrolipoyl)lysine. Succinyl-CoA + Enzyme N6-(dihydrolipoyl)lysine <=> CoA + [Dihydrolipoyllysine-residue succinyltransferase] S-succinyldihydrolipoyllysine (R02570, EC 2.3.1.61). Catalysed by 2-oxoglutarate dehydrogenase E2 component (dihydrolipoamide succinyltransferase): SOTONF3_00058, SOTONF3_00420.
3. Enzyme N6-(dihydrolipoyl)lysine <=> Enzyme N6-(lipoyl)lysine. Enzyme N6-(dihydrolipoyl)lysine + NAD+ <=> Enzyme N6-(lipoyl)lysine + NADH + H+ (R07618, EC 1.8.1.4). Catalysed by dihydrolipoyl dehydrogenase: SOTONF3_00589.
4. Succinyl-CoA <=> Succinate. ATP + Succinate + CoA <=> ADP + Orthophosphate + Succinyl-CoA (R00405, EC 6.2.1.5). Catalysed by succinyl-CoA synthetase alpha subunit: SOTONF3_00879; succinyl-CoA synthetase beta subunit: SOTONF3_00878.
5. Succinate <=> Fumarate. Quinone + Succinate <=> Hydroquinone + Fumarate (R02164, EC 1.3.5.1). Catalysed by succinate dehydrogenase flavoprotein subunit: SOTONF3_00624; succinate dehydrogenase iron-sulfur subunit: SOTONF3_00623.
6. Fumarate <=> (S)-Malate. (S)-Malate <=> Fumarate + H2O (R01082, EC 4.2.1.2). Catalysed by fumarate hydratase, class II: SOTONF3_00914.
7. (S)-Malate <=> Oxaloacetate. (S)-Malate + NAD+ <=> Oxaloacetate + NADH + H+ (R00342, EC 1.1.1.37). Catalysed by malate dehydrogenase: SOTONF3_00395.

Pyruvate oxidation, pyruvate => acetyl-CoA (module M00307, complete in this genome)
1. Pyruvate + Thiamin diphosphate => 2-(alpha-Hydroxyethyl)thiamine diphosphate. Pyruvate + Thiamin diphosphate <=> 2-(alpha-Hydroxyethyl)thiamine diphosphate + CO2 (R00014, EC 1.2.4.1). Catalysed by pyruvate dehydrogenase E1 component subunit alpha: SOTONF3_00254; pyruvate dehydrogenase E1 component subunit beta: SOTONF3_00255.
2. 2-(alpha-Hydroxyethyl)thiamine diphosphate + Enzyme N6-(lipoyl)lysine <=> [Dihydrolipoyllysine-residue acetyltransferase] S-acetyldihydrolipoyllysine + Thiamin diphosphate (R03270, EC 1.2.4.1). Catalysed by pyruvate dehydrogenase E1 component subunit alpha: SOTONF3_00254; pyruvate dehydrogenase E1 component subunit beta: SOTONF3_00255.
3. [Dihydrolipoyllysine-residue acetyltransferase] S-acetyldihydrolipoyllysine <=> Acetyl-CoA + Enzyme N6-(dihydrolipoyl)lysine. Acetyl-CoA + Enzyme N6-(dihydrolipoyl)lysine <=> CoA + [Dihydrolipoyllysine-residue acetyltransferase] S-acetyldihydrolipoyllysine (R02569, EC 2.3.1.12). Catalysed by pyruvate dehydrogenase E2 component (dihydrolipoyllysine-residue acetyltransferase): SOTONF3_00256.
Alternative to steps 1-3: Pyruvate => Acetyl-CoA. Pyruvate + CoA + NAD+ <=> Acetyl-CoA + CO2 + NADH + H+ (R00209, EC 1.2.1.104). Catalysed by pyruvate dehydrogenase E1 component subunit alpha: SOTONF3_00254; pyruvate dehydrogenase E1 component subunit beta: SOTONF3_00255; dihydrolipoyl dehydrogenase: SOTONF3_00589; pyruvate dehydrogenase E2 component (dihydrolipoyllysine-residue acetyltransferase): SOTONF3_00256.
4. Enzyme N6-(dihydrolipoyl)lysine <=> Enzyme N6-(lipoyl)lysine. Reaction R07618 (SOTONF3_00589), as in step 3 of module M00011.

Further reactions
Oxaloacetate => Phosphoenolpyruvate. GTP + Oxaloacetate <=> GDP + Phosphoenolpyruvate + CO2 (R00431, EC 4.1.1.32). Catalysed by phosphoenolpyruvate carboxykinase (GTP): SOTONF3_00755.
Oxaloacetate => Phosphoenolpyruvate. ITP + Oxaloacetate <=> IDP + Phosphoenolpyruvate + CO2 (R00726, EC 4.1.1.32). Catalysed by phosphoenolpyruvate carboxykinase (GTP): SOTONF3_00755.

Modules complete in this genome
Citrate cycle, second carbon oxidation, 2-oxoglutarate => oxaloacetate (M00011)
Pyruvate oxidation, pyruvate => acetyl-CoA (M00307)
